Cardiolipin Biosynthesis CL(18:1(11Z)/22:6(4Z,7Z,10Z,13Z,16Z,19Z)/18:1(9Z)/22:5(4Z,7Z,10Z,13Z,16Z)) (SMP0028860, PW029737)

Organism: Homo sapiens
Category: Metabolic

Description:
Cardiolipin (CL) is an important component of the inner mitochondrial membrane where it constitutes about 20% of the total lipid composition. It is essential for the optimal function of numerous enzymes that are involved in mitochondrial energy metabolism. (Wikipedia) Cardiolipin biosynthesis occurs mainly in the mitochondria, but there also exists an alternative synthesis route for CDP-diacylglycerol that takes place in the endoplasmic reticulum. This second route may supplement this pathway. All membrane-localized enzymes are coloured dark green in the image. First, dihydroxyacetone phosphate (or glycerone phosphate) from glycolysis is used by the cytosolic enzyme glycerol-3-phosphate dehydrogenase [NAD(+)] to synthesize sn-glycerol 3-phosphate. Second, the mitochondrial outer membrane enzyme glycerol-3-phosphate acyltransferase esterifies an acyl-group to the sn-1 position of sn-glycerol 3-phosphate to form 1-acyl-sn-glycerol 3-phosphate (lysophosphatidic acid or LPA). Third, the enzyme 1-acyl-sn-glycerol-3-phosphate acyltransferase converts LPA into phosphatidic acid (PA or 1,2-diacyl-sn-glycerol 3-phosphate) by esterifying an acyl-group to the sn-2 position of the glycerol backbone. PA is then transferred to the inner mitochondrial membrane to continue cardiolipin synthesis. Fourth, magnesium-dependent phosphatidate cytidylyltransferase catalyzes the conversion of PA into CDP-diacylglycerol. Fifth, CDP-diacylglycerol--glycerol-3-phosphate 3-phosphatidyltransferase synthesizes phosphatidylglycerophosphate (PGP). Sixth, phosphatidylglycerophosphatase and protein-tyrosine phosphatase dephosphorylates PGP to form phosphatidylglycerol (PG). Last, cardiolipin synthase catalyzes the synthesis of cardiolipin by transferring a phosphatidyl group from a second CDP-diacylglycerol to PG. It requires a divalent metal cation cofactor.

Steps:
1. NADH + Dihydroxyacetone phosphate + Hydrogen Ion => NAD + Glycerol 3-phosphate; catalyst: Glycerol-3-phosphate dehydrogenase [NAD(+)], cytoplasmic (GPD1)
2. Glycerol 3-phosphate + cis-Vaccenoyl-CoA => Coenzyme A + LPA(18:1(11Z)/0:0); catalyst: Glycerol-3-phosphate acyltransferase 1, mitochondrial (GPAM)
3. Docosahexaenoyl-CoA + LPA(18:1(11Z)/0:0) => Coenzyme A + PA(18:1(11Z)/22:6(4Z,7Z,10Z,13Z,16Z,19Z)); catalyst: 1-acyl-sn-glycerol-3-phosphate acyltransferase epsilon (AGPAT5)
4. Cytidine triphosphate + PA(18:1(11Z)/22:6(4Z,7Z,10Z,13Z,16Z,19Z)) => CDP-DG(18:1(11Z)/22:6(4Z,7Z,10Z,13Z,16Z,19Z)) + Pyrophosphate; catalyst: Phosphatidate cytidylyltransferase 2 (CDS2); EC 2.7.7.41
5. CDP-DG(18:1(11Z)/22:6(4Z,7Z,10Z,13Z,16Z,19Z)) + Glycerol 3-phosphate => Cytidine monophosphate + PGP(18:1(11Z)/22:6(4Z,7Z,10Z,13Z,16Z,19Z)); catalyst: CDP-diacylglycerol--glycerol-3-phosphate 3-phosphatidyltransferase, mitochondrial (PGS1); EC 2.7.8.5
6. Water + PGP(18:1(11Z)/22:6(4Z,7Z,10Z,13Z,16Z,19Z)) => Phosphate + PG(18:1(11Z)/22:6(4Z,7Z,10Z,13Z,16Z,19Z)); catalyst: Phosphatidylglycerophosphatase and protein-tyrosine phosphatase 1 (PTPMT1)
7. CDP-DG(18:1(9Z)/22:5(4Z,7Z,10Z,13Z,16Z)) + PG(18:1(11Z)/22:6(4Z,7Z,10Z,13Z,16Z,19Z)) => Cytidine monophosphate + CL(18:1(11Z)/22:6(4Z,7Z,10Z,13Z,16Z,19Z)/18:1(9Z)/22:5(4Z,7Z,10Z,13Z,16Z)); catalyst: Cardiolipin synthase (CRLS1)

Linked pathways:
Glycolysis via Dihydroxyacetone phosphate

Proteins:
Phosphatidate cytidylyltransferase 2 (CDS2, O95674); Cardiolipin synthase (CRLS1, Q9UJA2); CDP-diacylglycerol--glycerol-3-phosphate 3-phosphatidyltransferase, mitochondrial (PGS1, Q32NB8); Glycerol-3-phosphate acyltransferase 1, mitochondrial (GPAM, Q9HCL2); Glycerol-3-phosphate dehydrogenase [NAD(+)], cytoplasmic (GPD1, P21695); Phosphatidylglycerophosphatase and protein-tyrosine phosphatase 1 (PTPMT1, Q8WUK0); 1-acyl-sn-glycerol-3-phosphate acyltransferase epsilon (AGPAT5, Q9NUQ2)

Metabolites:
CDP-DG(18:1(11Z)/22:6(4Z,7Z,10Z,13Z,16Z,19Z)); CDP-DG(18:1(9Z)/22:5(4Z,7Z,10Z,13Z,16Z)); CL(18:1(11Z)/22:6(4Z,7Z,10Z,13Z,16Z,19Z)/18:1(9Z)/22:5(4Z,7Z,10Z,13Z,16Z)); Coenzyme A; Cytidine monophosphate; Cytidine triphosphate; Dihydroxyacetone phosphate; Docosahexaenoyl-CoA; Glycerol 3-phosphate; Hydrogen Ion; LPA(18:1(11Z)/0:0); NAD; NADH; PA(18:1(11Z)/22:6(4Z,7Z,10Z,13Z,16Z,19Z)); PG(18:1(11Z)/22:6(4Z,7Z,10Z,13Z,16Z,19Z)); PGP(18:1(11Z)/22:6(4Z,7Z,10Z,13Z,16Z,19Z)); Phosphate; Pyrophosphate; Water; cis-Vaccenoyl-CoA

References:
PMID 16678169, PMID 21173190, PMID 22409430, PMID 18238778, PMID 16460752, PMID 24549054, PMID 7772607, PMID 14702039, PMID 17974005